Mada106 (Talon-Jost/SynCom): 10-cis-heptadecenoyl-CoA degradation (yeast)
Organism: an organism or community that the file does not name
29 reactions and 5 genes.

- CoA + 3-Oxoadipyl-CoA -> Acetyl-CoA + Succinyl-CoA in the cytosol. Succinyl-CoA:acetyl-CoA C-acyltransferase (EC 2.3.1.9, 2.3.1.16), encoded by gnl_DSMZ_unitig_0_quiver_consensus_1456255_1457514 or gnl_DSMZ_unitig_0_quiver_consensus_2229361_2230407. KEGG R00829; MetaNetX MNXR94967.
- Acetyl-CoA + Propionyl-CoA <-> CoA + 2-Methylacetoacetyl-CoA in the cytosol. acetyl-CoA:propanoyl-CoA 2-C-acetyltransferase (EC 2.3.1.9, 2.3.1.16), encoded by gnl_DSMZ_unitig_0_quiver_consensus_1456255_1457514 or gnl_DSMZ_unitig_0_quiver_consensus_2229361_2230407. KEGG R00927; MetaNetX MNXR95195.
- Acetyl-CoA + Butyryl-CoA <-> CoA + 3-Oxohexanoyl-CoA in the cytosol. butanoyl-CoA:acetyl-CoA C-butanoyltransferase (EC 2.3.1.9, 2.3.1.16), encoded by gnl_DSMZ_unitig_0_quiver_consensus_1456255_1457514 or gnl_DSMZ_unitig_0_quiver_consensus_2229361_2230407. KEGG R01177; MetaNetX MNXR95196.
- Acetyl-CoA + Octanoyl-CoA <-> CoA + 3-Oxodecanoyl-CoA in the cytosol. Octanoyl-CoA:acetyl-CoA C-acyltransferase (EC 2.3.1.9, 2.3.1.16), encoded by gnl_DSMZ_unitig_0_quiver_consensus_1456255_1457514 or gnl_DSMZ_unitig_0_quiver_consensus_2229361_2230407. KEGG R03778; MetaNetX MNXR95198.
- Acetyl-CoA + Myristoyl-CoA <-> CoA + 3-Oxopalmitoyl-CoA in the cytosol. myristoyl-CoA:acetylCoA C-myristoyltransferase (EC 2.3.1.9, 2.3.1.16), encoded by gnl_DSMZ_unitig_0_quiver_consensus_1456255_1457514 or gnl_DSMZ_unitig_0_quiver_consensus_2229361_2230407. KEGG R03991; MetaNetX MNXR95203.
- Acetyl-CoA + Decanoyl-CoA <-> CoA + 3-Oxododecanoyl-CoA in the cytosol. Decanoyl-CoA:acetyl-CoA C-acyltransferase (EC 2.3.1.9, 2.3.1.16), encoded by gnl_DSMZ_unitig_0_quiver_consensus_1456255_1457514 or gnl_DSMZ_unitig_0_quiver_consensus_2229361_2230407. KEGG R04742; MetaNetX MNXR95200.
- Acetyl-CoA + Hexanoyl-CoA <-> CoA + 3-Oxooctanoyl-CoA in the cytosol. Hexanoyl-CoA:acetyl-CoA C-acyltransferase (EC 2.3.1.9, 2.3.1.16), encoded by gnl_DSMZ_unitig_0_quiver_consensus_1456255_1457514 or gnl_DSMZ_unitig_0_quiver_consensus_2229361_2230407. KEGG R04747; MetaNetX MNXR109092.
- CoA + Benzoyl acetyl-CoA <-> H+ + Acetyl-CoA + Benzoyl-CoA in the cytosol. rxn03796 (EC 2.3.1.9, 2.3.1.16), encoded by gnl_DSMZ_unitig_0_quiver_consensus_1456255_1457514 or gnl_DSMZ_unitig_0_quiver_consensus_2229361_2230407. KEGG R05506; MetaNetX MNXR109642.
- Acetyl-CoA + Acyl-CoA <-> CoA + 3-Oxoacyl-CoA in the cytosol. Acyl-CoA:acetyl-CoA C-acyltransferase (EC 2.3.1.9, 2.3.1.16), encoded by gnl_DSMZ_unitig_0_quiver_consensus_1456255_1457514 or gnl_DSMZ_unitig_0_quiver_consensus_2229361_2230407. KEGG R00391; MetaNetX MNXR100928.
- Acetyl-CoA + Lauroyl-CoA <-> CoA + 3-Oxotetradecanoyl-CoA in the cytosol. Lauroyl-CoA:acetyl-CoA C-acyltransferase (EC 2.3.1.9, 2.3.1.16), encoded by gnl_DSMZ_unitig_0_quiver_consensus_1456255_1457514 or gnl_DSMZ_unitig_0_quiver_consensus_2229361_2230407. KEGG R03858; MetaNetX MNXR95201.
- Acetyl-CoA + OPC6-CoA <-> CoA + 3-Oxo-OPC8-CoA in the cytosol. rxn07681 (EC 2.3.1.9, 2.3.1.16), encoded by gnl_DSMZ_unitig_0_quiver_consensus_1456255_1457514 or gnl_DSMZ_unitig_0_quiver_consensus_2229361_2230407. KEGG R07891; MetaNetX MNXR111474.
- Acetyl-CoA + OPC4-CoA <-> CoA + 3-Oxo-OPC6-CoA in the cytosol. rxn07685 (EC 2.3.1.9, 2.3.1.16), encoded by gnl_DSMZ_unitig_0_quiver_consensus_1456255_1457514 or gnl_DSMZ_unitig_0_quiver_consensus_2229361_2230407. KEGG R07895; MetaNetX MNXR111478.
- Acetyl-CoA + (+)-7-Isojasmonic acid CoA <-> CoA + 3-Oxo-OPC4-CoA in the cytosol. rxn07689 (EC 2.3.1.9, 2.3.1.16), encoded by gnl_DSMZ_unitig_0_quiver_consensus_1456255_1457514 or gnl_DSMZ_unitig_0_quiver_consensus_2229361_2230407. KEGG R07899; MetaNetX MNXR111482.
- Acetyl-CoA + (4Z,7Z,10Z,13Z,16Z,19Z)-Docosahexaenoyl-CoA <-> CoA + (6Z,9Z,12Z,15Z,18Z,21Z)-3-Oxotetracosahexa-6,9,12,15,18,21-enoyl-CoA in the cytosol. rxn07727 (EC 2.3.1.9, 2.3.1.16), encoded by gnl_DSMZ_unitig_0_quiver_consensus_1456255_1457514 or gnl_DSMZ_unitig_0_quiver_consensus_2229361_2230407. KEGG R07937; MetaNetX MNXR111520.
- Acetyl-CoA + (4Z,7Z,10Z,13Z,16Z)-Docosapentaenoyl-CoA <-> CoA + (6Z,9Z,12Z,15Z,18Z)-3-Oxotetracosapenta-6,9,12,15,18-enoyl-CoA in the cytosol. rxn07743 (EC 2.3.1.9, 2.3.1.16), encoded by gnl_DSMZ_unitig_0_quiver_consensus_1456255_1457514 or gnl_DSMZ_unitig_0_quiver_consensus_2229361_2230407. KEGG R07953; MetaNetX MNXR111536.
- CoA + 7-Methyl-3-oxo-6-octenoyl-CoA <-> Acetyl-CoA + 5-Methylhex-4-enoyl-CoA in the cytosol. 7-methyl-3-oxo-6-octenoyl-CoA:acetyl-CoA C-acyltransferase (EC 2.3.1.9, 2.3.1.16), encoded by gnl_DSMZ_unitig_0_quiver_consensus_1456255_1457514 or gnl_DSMZ_unitig_0_quiver_consensus_2229361_2230407. KEGG R08091; MetaNetX MNXR111670.
- CoA + 5-Methyl-3-oxo-4-hexenoyl-CoA <-> H+ + Acetyl-CoA + Dimethylacryloyl-CoA in the cytosol. 3-methylcrotonyl-CoA:acetyl-CoA C-acyltransferase (EC 2.3.1.9, 2.3.1.16), encoded by gnl_DSMZ_unitig_0_quiver_consensus_1456255_1457514 or gnl_DSMZ_unitig_0_quiver_consensus_2229361_2230407. KEGG R08095; MetaNetX MNXR111674.
- (3Z)-Dodecenoyl-CoA <-> H+ + (2E)-Dodecenoyl-CoA in the cytosol. 3-cis-Dodecenoyl-CoA delta3-cis-delta2-trans-isomerase (EC 5.3.3.8), encoded by gnl_DSMZ_unitig_0_quiver_consensus_41105_43258. KEGG R04100; MetaNetX MNXR108657.
- cis,cis-3,6-Dodecadienoyl-CoA <-> trans,cis-Lauro-2,6-dienoyl-CoA in the cytosol. cis,cis-3,6-Dodecadienoyl-CoA delta3-cis-delta2-trans-isomerase (EC 5.3.3.8), encoded by gnl_DSMZ_unitig_0_quiver_consensus_41105_43258. KEGG R04756; MetaNetX MNXR109096.
- CoA + 3alpha,7alpha-Dihydroxy-5beta-24-oxocholestanoyl-CoA -> Propionyl-CoA + Chenodeoxyglycocholoyl-CoA in the cytosol. acetyl-CoA C-acyltransferase, putative / 3-ketoacyl-CoA thiolase, putative (EC 2.3.1.9, 2.3.1.16), encoded by gnl_DSMZ_unitig_0_quiver_consensus_1456255_1457514 or gnl_DSMZ_unitig_0_quiver_consensus_2229361_2230407.
- Hexadecenoyl-CoA -> H+ + (2E)-Hexadecenoyl-CoA in the cytosol. hexadecenoyl-coa cis-trans isomerization (EC 5.3.3.8), encoded by gnl_DSMZ_unitig_0_quiver_consensus_41105_43258.
- CoA + 3-Oxostearoyl-CoA -> H+ + Acetyl-CoA + Palmitoyl-CoA in the cytosol. 3-ketoacyl-CoA thiolase (EC 2.3.1.9, 2.3.1.16), encoded by gnl_DSMZ_unitig_0_quiver_consensus_1456255_1457514 or gnl_DSMZ_unitig_0_quiver_consensus_2229361_2230407.
- O2 + Palmitoyl-CoA -> H2O2 + (2E)-Hexadecenoyl-CoA in the cytosol. acyl-CoA oxidase (hexadecanoyl-CoA), peroxisomal (EC 1.3.3.6), encoded by gnl_DSMZ_unitig_0_quiver_consensus_1452442_1450574 or gnl_DSMZ_unitig_0_quiver_consensus_2608946_2607795.
- Octadecenoyl-CoA -> (2E)-Octadecenoyl-CoA in the cytosol. Octadecenoyl-coa cis-trans isomerization (EC 5.3.3.8), encoded by gnl_DSMZ_unitig_0_quiver_consensus_41105_43258.
- Tetradecenoyl-CoA -> H+ + (2E)-Tetradecenoyl-CoA in the cytosol. tetradecenoyl-coa cis-trans isomerization (EC 5.3.3.8), encoded by gnl_DSMZ_unitig_0_quiver_consensus_41105_43258.
- H+ + O2 + strcoa -> H2O2 + (2E)-Octadecenoyl-CoA in the cytosol. acyl-CoA oxidase (octadecanoyl-CoA), peroxisomal (EC 1.3.3.6), encoded by gnl_DSMZ_unitig_0_quiver_consensus_1452442_1450574 or gnl_DSMZ_unitig_0_quiver_consensus_2608946_2607795.
- O2 + Myristoyl-CoA -> H2O2 + (2E)-Tetradecenoyl-CoA in the cytosol. acyl-CoA oxidase (EC 1.3.3.6), encoded by gnl_DSMZ_unitig_0_quiver_consensus_1452442_1450574 or gnl_DSMZ_unitig_0_quiver_consensus_2608946_2607795.
- O2 + Lauroyl-CoA -> H2O2 + (2E)-Dodecenoyl-CoA in the cytosol. acyl-CoA oxidase (dodecanoyl-CoA), peroxisomal (EC 1.3.3.6), encoded by gnl_DSMZ_unitig_0_quiver_consensus_1452442_1450574 or gnl_DSMZ_unitig_0_quiver_consensus_2608946_2607795.
- O2 + Decanoyl-CoA -> H2O2 + (2E)-Decenoyl-CoA in the cytosol. acyl-CoA oxidase (decanoyl-CoA), peroxisomal (EC 1.3.3.6), encoded by gnl_DSMZ_unitig_0_quiver_consensus_1452442_1450574 or gnl_DSMZ_unitig_0_quiver_consensus_2608946_2607795.